A KEGG organism pathway
Organism: Campylobacter fetus subsp. fetus 82-40 (Prokaryotes > Bacteria > Campylobacterota > Campylobacter)
Projected from a reference pathway through KEGG orthologs, so not all of it need apply to this organism.

Reactions
- di-trans,poly-cis-Undecaprenyl diphosphate => di-trans,poly-cis-Undecaprenyl phosphate. di-trans,poly-cis-Undecaprenyl diphosphate + H2O <=> di-trans,poly-cis-Undecaprenyl phosphate + Orthophosphate (R05627, EC 3.6.1.27). Catalysed by undecaprenyl-diphosphatase: CFF8240_1235.

The pathway described above: Teichoic acid biosynthesis - Campylobacter fetus subsp. fetus 82-40
KEGG pathway cff00552
Class: Metabolism > Glycan biosynthesis and metabolism
